A KEGG organism pathway
Organism: Oncorhynchus nerka (sockeye salmon) (Eukaryotes > Animals > Fishes > other Teleostei) (part 4 of 14)
Genes are placed on KEGG's reference pathway by orthology. The organism may not use every step.

Reaction sequence 42:
2. 5-Hydroxy-L-tryptophan <=> Serotonin. 5-Hydroxy-L-tryptophan <=> Serotonin + CO2 (R02701, EC 4.1.1.28). Catalysed by aromatic-L-amino-acid/L-tryptophan decarboxylase: ddc.
3. Serotonin <=> N-Acetylserotonin. Acetyl-CoA + Serotonin <=> CoA + N-Acetylserotonin (R02911, EC 2.3.1.87). Catalysed by arylalkylamine N-acetyltransferase: 115103555, 115103628, 115103642, 115109882, 115110646.
4. N-Acetylserotonin <=> Melatonin. S-Adenosyl-L-methionine + N-Acetylserotonin <=> S-Adenosyl-L-homocysteine + Melatonin (R03130, EC 2.1.1.4). Catalysed by acetylserotonin O-methyltransferase: asmt (115111702), asmt2 (115121856).

Reaction sequence 43 (genes listed for only part of it):
1. L-Histidine <=> Urocanate. L-Histidine <=> Urocanate + Ammonia (R01168, EC 4.3.1.3). Catalysed by histidine ammonia-lyase: 115107023, hal (115133921).
2. Urocanate <=> 4-Imidazolone-5-propanoate. 4-Imidazolone-5-propanoate <=> Urocanate + H2O (R02914, EC 4.2.1.49). Catalysed by urocanate hydratase: uroc1 (115140055).
3. 4-Imidazolone-5-propanoate <=> N-Formimino-L-glutamate. 4-Imidazolone-5-propanoate + H2O <=> N-Formimino-L-glutamate (R02288, EC 3.5.2.7). Catalysed by imidazolonepropionase: amdhd1 (115133024).
4. N-Formimino-L-glutamate <=> N-Formyl-L-glutamate. Reaction R02286. No gene is listed for this step.
5. N-Formyl-L-glutamate <=> L-Glutamate. Reaction R00525. No gene is listed for this step.
  Alternative to steps 4-5: N-Formimino-L-glutamate <=> L-Glutamate. 5-Formiminotetrahydrofolate + L-Glutamate <=> Tetrahydrofolate + N-Formimino-L-glutamate (R02287, EC 2.1.2.5). Catalysed by glutamate formiminotransferase / formiminotetrahydrofolate cyclodeaminase: ftcd (115129674).

Reaction sequence 44:
1. Glycine + Lipoylprotein <=> [Protein]-S8-aminomethyldihydrolipoyllysine + CO2 (R03425, EC 1.4.4.2). Catalysed by glycine cleavage system P protein (glycine dehydrogenase): 115111413, 115139842.
2. [Protein]-S8-aminomethyldihydrolipoyllysine + Tetrahydrofolate <=> Dihydrolipoylprotein + 5,10-Methylenetetrahydrofolate + Ammonia (R04125, EC 2.1.2.10). Catalysed by glycine cleavage system T protein (aminomethyltransferase): amt (115102175).
3. Dihydrolipoylprotein <=> Lipoylprotein. Dihydrolipoylprotein + NAD+ <=> Lipoylprotein + NADH + H+ (R03815, EC 1.8.1.4). Catalysed by dihydrolipoyl dehydrogenase: 115134466, 115144793.
4. From the substrate of step 2: Glycine + Tetrahydrofolate <=> Ammonia + 5,10-Methylenetetrahydrofolate. Glycine + Tetrahydrofolate + NAD+ <=> 5,10-Methylenetetrahydrofolate + Ammonia + CO2 + NADH + H+ (R01221, EC 1.4.1.27). Catalysed by glycine cleavage system P protein (glycine dehydrogenase): 115111413, 115139842; dihydrolipoyl dehydrogenase: 115134466, 115144793; glycine cleavage system T protein (aminomethyltransferase): amt; glycine cleavage system H protein: 115108921, 115112239, 115112240, 115134206.

Reaction sequence 45 (genes listed for only part of it):
1. Dermatan sulfate <=> (GalNAc)2 (GlcA)1 (LIdoA)1 (S)3. Reaction R07820. No gene is listed for this step.
2. (GalNAc)2 (GlcA)1 (LIdoA)1 (S)3 <=> (GalNAc)2 (GlcA)1 (LIdoA)1 (S)2. G13041 + H2O <=> G13042 + Sulfate (R07821, EC 3.1.6.13). Catalysed by iduronate 2-sulfatase: ids.
3. (GalNAc)2 (GlcA)1 (LIdoA)1 (S)2 <=> (GalNAc)2 (GlcA)1 (S)2. G13042 + H2O <=> G12336 + L-Iduronic acid (R07822, EC 3.2.1.76). Catalysed by L-iduronidase: idua.
4. (GalNAc)2 (GlcA)1 (S)2 <=> (GalNAc)2 (GlcA)1 (S)1. G12336 + H2O <=> G13043 + Sulfate (R07823, EC 3.1.6.12). Catalysed by arylsulfatase B: arsb (115101010).
5. (GalNAc)2 (GlcA)1 (S)1 <=> DWA-2. G13043 + H2O <=> DWA-2 + N-Acetylgalactosamine (R07824, EC 3.2.1.35). Catalysed by hyaluronoglucosaminidase: hyal3 (115102173), 115106106, hyal4 (115117171), si:dkey-72l14.3 (115131978), 115133825, 115134473, 115134795, 115134796, 115136441, 115142732, 115143155, 115143443, hyal1 (115143445), 115145439.

Reaction sequence 46:
1. Acetyl-CoA <=> Malonyl-CoA. ATP + Acetyl-CoA + HCO3- <=> ADP + Orthophosphate + Malonyl-CoA (R00742, EC 6.4.1.2). Catalysed by acetyl-CoA carboxylase / biotin carboxylase 2: 115111329, 115139760; acetyl-CoA carboxylase / biotin carboxylase 1: acaca (115105779), 115135711.
2. Malonyl-CoA <=> Malonyl-[acyl-carrier protein]. Malonyl-CoA + Acyl-carrier protein <=> CoA + Malonyl-[acyl-carrier protein] (R01626, EC 2.3.1.39, 2.3.1.85). Catalysed by [acyl-carrier-protein] S-malonyltransferase: mcat (115132936); fatty acid synthase, animal type: 115113815, fasn.
3. From the substrate of step 1: Acetyl-CoA <=> Acetyl-[acyl-carrier protein]. Acetyl-CoA + Acyl-carrier protein <=> CoA + Acetyl-[acyl-carrier protein] (R01624, EC 2.3.1.85). Catalysed by fatty acid synthase, animal type: 115113815, fasn.
4. Acetyl-[acyl-carrier protein] + Malonyl-[acyl-carrier protein] <=> Acetoacetyl-[acp]. Reaction R04355 (115113815, fasn, oxsm), as in step 1 of reaction sequence 1.

Reaction sequence 47:
1. sn-Glycerol 3-phosphate <=> 1-Acyl-sn-glycerol 3-phosphate. sn-Glycerol 3-phosphate + Acyl-CoA <=> 1-Acyl-sn-glycerol 3-phosphate + CoA (R00851, EC 2.3.1.15). Catalysed by glycerol-3-phosphate O-acyltransferase 1/2: gpam (115106642), gpat2 (115140207); glycerol-3-phosphate O-acyltransferase 3/4: 115105810, 115105877, 115111602, 115111838, gpat3 (115125774), 115140043, 115140289.
2. 1-Acyl-sn-glycerol 3-phosphate <=> Phosphatidate. Phosphatidate + CoA <=> 1-Acyl-sn-glycerol 3-phosphate + Acyl-CoA (R02241, EC 2.3.1.51). Catalysed by lysophosphatidate acyltransferase: 115101090, 115120472; lysocardiolipin and lysophospholipid acyltransferase: lclat1 (115146093); lysophospholipid acyltransferase 1/2: 115107611, mboat2a (115138327), mboat2b (115139646), 115146391; lysophosphatidic acid acyltransferase / lysophosphatidylinositol acyltransferase: 115109723, 115118838, 115129628, 115130461, 115134283, agpat4 (115144389); lysophosphatidiate acyltransferase: 115113033, agpat5 (115144415).
3. Phosphatidate <=> 1,2-Diacyl-sn-glycerol. Phosphatidate + H2O <=> 1,2-Diacyl-sn-glycerol + Orthophosphate (R02239, EC 3.1.3.4). Catalysed by phospholipid phosphatase: 115102917, ppap2d (115104354), plpp1a (115105970), 115108335, 115111849, 115114605, 115116417, 115120290, 115121032, plpp3 (115125335), 115127098, 115127782, 115129802, 115140300, 115145460; phosphatidate phosphatase LPIN: 115105167, 115123893, 115130368, lpin1a (115138347), 115142781, 115143456.
4. 1,2-Diacyl-sn-glycerol <=> Triacylglycerol. Triacylglycerol + CoA <=> 1,2-Diacyl-sn-glycerol + Acyl-CoA (R02251, EC 2.3.1.20). Catalysed by diacylglycerol O-acyltransferase 1: 115128727, dgat1a (115131337), 115134358; diacylglycerol O-acyltransferase 2: 115104779, 115105564, 115135832, 115135895.

Reaction sequence 48:
1. D-Fructose 6-phosphate <=> D-Glucosamine 6-phosphate. L-Glutamine + D-Fructose 6-phosphate <=> L-Glutamate + D-Glucosamine 6-phosphate (R00768, EC 2.6.1.16). Catalysed by glutamine---fructose-6-phosphate transaminase (isomerizing): 115111591, 115129333, 115130521, 115140031, 115146823.
2. D-Glucosamine 6-phosphate <=> N-Acetyl-D-glucosamine 6-phosphate. Acetyl-CoA + D-Glucosamine 6-phosphate <=> CoA + N-Acetyl-D-glucosamine 6-phosphate (R02058, EC 2.3.1.4). Catalysed by glucosamine-phosphate N-acetyltransferase: gnpnat1 (115138251).
3. N-Acetyl-D-glucosamine 6-phosphate <=> N-Acetyl-alpha-D-glucosamine 1-phosphate (R08193, EC 5.4.2.3). Catalysed by phosphoacetylglucosamine mutase: pgm3 (115139323).
4. N-Acetyl-alpha-D-glucosamine 1-phosphate <=> UDP-N-acetyl-alpha-D-glucosamine. UTP + N-Acetyl-alpha-D-glucosamine 1-phosphate <=> Diphosphate + UDP-N-acetyl-alpha-D-glucosamine (R00416, EC 2.7.7.23). Catalysed by UDP-N-acetylglucosamine/UDP-N-acetylgalactosamine diphosphorylase: 115108552, uap1l1 (115119296), 115145157.

Reaction sequence 49:
1. C22970 <=> C22971. C22970 + H2O <=> C22971 + Hexadecanoic acid (R13398, EC 3.-.-.-). Catalysed by GPI inositol-deacylase: pgap1 (115107690).
2. C22971 <=> C22963. C22971 + H2O <=> C22963 + Ethanolamine phosphate (R13399, EC 3.1.-.-). Catalysed by ethanolamine phosphate phosphodiesterase: mppe1 (115104871).
3. C22963 <=> C22964. C22963 + H2O <=> C22964 + Unsaturated fatty acid (R13394, EC 3.1.1.-). Catalysed by post-GPI attachment to proteins factor 3: pgap3 (115106707).
4. C22964 <=> C22965. C22964 + Stearoyl-CoA <=> C22965 + CoA (R13396, EC 2.3.1.-). Catalysed by post-GPI attachment to proteins factor 2: 115106829, 115141988.

Reaction sequence 50:
1. 3-Phospho-D-glycerate <=> 3-Phosphonooxypyruvate. 3-Phospho-D-glycerate + NAD+ <=> 3-Phosphonooxypyruvate + NADH + H+ (R01513, EC 1.1.1.95). Catalysed by D-3-phosphoglycerate dehydrogenase / 2-oxoglutarate reductase: 115101008, 115108825.
2. 3-Phosphonooxypyruvate <=> O-Phospho-L-serine. O-Phospho-L-serine + 2-Oxoglutarate <=> 3-Phosphonooxypyruvate + L-Glutamate (R04173, EC 2.6.1.52). Catalysed by phosphoserine aminotransferase: psat1 (115140363).
3. O-Phospho-L-serine <=> L-Serine. O-Phospho-L-serine + H2O <=> L-Serine + Orthophosphate (R00582, EC 3.1.3.3). Catalysed by phosphoserine phosphatase: 115136795, 115141786.

Reaction sequence 51:
1. 1D-myo-Inositol 1,3,4-trisphosphate <=> 1D-myo-Inositol 1,3,4,6-tetrakisphosphate. ATP + 1D-myo-Inositol 1,3,4-trisphosphate <=> ADP + 1D-myo-Inositol 1,3,4,6-tetrakisphosphate (R03429, EC 2.7.1.159). Catalysed by inositol-1,3,4-trisphosphate 5/6-kinase / inositol-tetrakisphosphate 1-kinase: itpk1a (115107882), 115137805, 115138552, 115146182.
2. 1D-myo-Inositol 1,3,4,6-tetrakisphosphate <=> 1D-myo-Inositol 1,3,4,5,6-pentakisphosphate. ATP + 1D-myo-Inositol 1,3,4,6-tetrakisphosphate <=> ADP + 1D-myo-Inositol 1,3,4,5,6-pentakisphosphate (R03478, EC 2.7.1.140). Catalysed by inositol-polyphosphate multikinase: 115106346, ipmkb (115144063).
3. 1D-myo-Inositol 1,3,4,5,6-pentakisphosphate <=> Phytic acid. Phytic acid + ADP <=> 1D-myo-Inositol 1,3,4,5,6-pentakisphosphate + ATP (R05202, EC 2.7.1.158). Catalysed by inositol-pentakisphosphate 2-kinase: ippk (115121083), 115127830.

Reaction sequence 52:
1. (Gal)2 (GlcA)1 (Xyl)1 (Ser)1 <=> (Gal)2 (GalNAc)1 (GlcA)1 (Xyl)1 (Ser)1. UDP-N-acetyl-D-galactosamine + G00157 <=> UDP + G00158 (R05929, EC 2.4.1.174). Catalysed by chondroitin sulfate N-acetylgalactosaminyltransferase 1/2: 115105966, 115113391, 115127070, 115135311, 115140299.
2. (Gal)2 (GalNAc)1 (GlcA)1 (Xyl)1 (Ser)1 <=> (Gal)2 (GalNAc)1 (GlcA)2 (Xyl)1 (Ser)1. UDP-D-glucuronate + G00158 <=> UDP + G00159 (R05931, EC 2.4.1.226). Catalysed by chondroitin polymerizing factor: 115108170, 115138997; chondroitin polymerizing factor 2: 115105185, chpf2 (115130346); chondroitin sulfate synthase: 115115254, chsy3 (115117768).
3. (Gal)2 (GalNAc)1 (GlcA)2 (Xyl)1 (Ser)1 <=> (Gal)2 (GalNAc)2 (GlcA)2 (Xyl)1 (Ser)1. UDP-N-acetyl-D-galactosamine + G00159 <=> UDP + G00160 (R05932, EC 2.4.1.175). Catalysed by chondroitin polymerizing factor: 115108170, 115138997; chondroitin sulfate synthase: 115115254, chsy3.

Reaction sequence 53:
1. L-Arginine <=> Guanidinoacetate. L-Arginine + Glycine <=> L-Ornithine + Guanidinoacetate (R00565, EC 2.1.4.1). Catalysed by glycine amidinotransferase: gatm (115116925).
2. Guanidinoacetate <=> Creatine. S-Adenosyl-L-methionine + Guanidinoacetate <=> S-Adenosyl-L-homocysteine + Creatine (R01883, EC 2.1.1.2). Catalysed by guanidinoacetate N-methyltransferase: 115108197, 115109169.
3. Creatine <=> Phosphocreatine. ATP + Creatine <=> ADP + Phosphocreatine (R01881, EC 2.7.3.2). Catalysed by creatine kinase: 115105906, 115107531, 115119417, 115126154, 115134536, 115138587, 115139573, ckba (115146141); creatine kinase M-type: zgc:172076 (115103969), 115105358, 115136045, 115136924, 115141673.
4. Phosphocreatine <=> Creatinine. Phosphocreatine <=> Creatinine + Orthophosphate (R07420). Non-enzymatic.

Reaction sequence 54:
1. L-Glutamate <=> L-Glutamyl 5-phosphate. ATP + L-Glutamate <=> ADP + L-Glutamyl 5-phosphate (R00239, EC 2.7.2.11). Catalysed by delta-1-pyrroline-5-carboxylate synthetase: 115106436, 115106753, 115143986.
2. L-Glutamyl 5-phosphate <=> L-Glutamate 5-semialdehyde. L-Glutamate 5-semialdehyde + Orthophosphate + NADP+ <=> L-Glutamyl 5-phosphate + NADPH + H+ (R03313, EC 1.2.1.41). Catalysed by delta-1-pyrroline-5-carboxylate synthetase: 115106436, 115106753, 115143986.
3. L-Glutamate 5-semialdehyde <=> (S)-1-Pyrroline-5-carboxylate. L-Glutamate 5-semialdehyde <=> (S)-1-Pyrroline-5-carboxylate + H2O (R03314). Non-enzymatic.
4. (S)-1-Pyrroline-5-carboxylate <=> L-Proline. L-Proline + NADP+ <=> (S)-1-Pyrroline-5-carboxylate + NADPH + H+ (R01251, EC 1.5.1.2). Catalysed by pyrroline-5-carboxylate reductase: pycr3 (115108603), 115119097.

Reaction sequence 55:
1. Triacylglycerol <=> 1,2-Diacyl-sn-glycerol. Triacylglycerol + H2O <=> 1,2-Diacyl-sn-glycerol + Fatty acid (R02250, EC 3.1.1.3). Catalysed by bile salt-stimulated lipase: 115101219, 115123484, 115146913; patatin-like phospholipase domain-containing protein 3: 115106995, 115106996, 115133126, 115133727; patatin-like phospholipase domain-containing protein 2: pnpla1 (115122496), 115125484, 115141301; hepatic triacylglycerol lipase: 115112540; endothelial lipase: 115122993, 115126136.
2. 1,2-Diacyl-sn-glycerol <=> 1-Acylglycerol. 1,2-Diacyl-sn-glycerol + H2O <=> 1-Acylglycerol + Fatty acid (R02687, EC 3.1.1.3). Catalysed by bile salt-stimulated lipase: 115101219, 115123484, 115146913; patatin-like phospholipase domain-containing protein 3: 115106995, 115106996, 115133126, 115133727; patatin-like phospholipase domain-containing protein 2: pnpla1, 115125484, 115141301; hepatic triacylglycerol lipase: 115112540; endothelial lipase: 115122993, 115126136.
3. 1-Acylglycerol <=> Glycerol. 1-Acylglycerol + H2O <=> Glycerol + Fatty acid (R01351, EC 3.1.1.23). Catalysed by acylglycerol lipase: 115102178, 115131967; abhydrolase domain-containing protein 16A: 115122532, 115140947.

Reaction sequence 56:
1. alpha-D-Glucose <=> alpha-D-Glucose 6-phosphate. Reaction R01786 (115103731, 115105501, 115111772, hk1, hkdc1, 115140238, 115142515, 115144431, 115111839, 115140290), as in step 1 of reaction sequence 5.
2. alpha-D-Glucose 6-phosphate <=> D-Glucose 1-phosphate. D-Glucose 1-phosphate <=> alpha-D-Glucose 6-phosphate (R00959, EC 5.4.2.2). Catalysed by phosphoglucomutase: pgm1 (115108661), 115114862, 115145335.
3. D-Glucose 1-phosphate <=> UDP-glucose. UTP + D-Glucose 1-phosphate <=> Diphosphate + UDP-glucose (R00289, EC 2.7.7.9). Catalysed by UTP--glucose-1-phosphate uridylyltransferase: 115103854, 115103897.

Reaction sequence 57:
1. Choline <=> Betaine aldehyde. Choline + Acceptor <=> Betaine aldehyde + Reduced acceptor (R01025, EC 1.1.99.1). Catalysed by choline dehydrogenase: chdh (115131955).
2. Betaine aldehyde <=> Betaine. Betaine aldehyde + NAD+ + H2O <=> Betaine + NADH + 2 H+ (R02565, EC 1.2.1.8). Catalysed by aldehyde dehydrogenase family 7 member A1: aldh7a1. Alternatively: Betaine aldehyde + NADP+ + H2O <=> Betaine + NADPH + 2 H+ (R02566, EC 1.2.1.8). Catalysed by aldehyde dehydrogenase family 7 member A1: aldh7a1.

Reaction sequence 58:
1. Lactosylceramide <=> GM3. CMP-N-acetylneuraminate + Lactosylceramide <=> CMP + GM3 (R05937, EC 2.4.3.9). Catalysed by lactosylceramide alpha-2,3-sialyltransferase (sialyltransferase 9): st3gal5 (115129272).
2. GM3 <=> GD3. CMP-N-acetylneuraminate + GM3 <=> CMP + GD3 (R05940, EC 2.4.3.8). Catalysed by alpha-N-acetylneuraminate alpha-2,8-sialyltransferase (sialyltransferase 8A): st8sia1 (115114980).
3. GD3 <=> GT3. CMP-N-acetylneuraminate + GD3 <=> CMP + GT3 (R05947, EC 2.4.3.8). Catalysed by alpha-N-acetyl-neuraminate alpha-2,8-sialyltransferase (sialyltransferase 8E): 115101115, st8sia5 (115120182); alpha-N-acetylneuraminate alpha-2,8-sialyltransferase (sialyltransferase 8A): st8sia1.

Reaction sequence 59:
1. Choline <=> Choline phosphate. ATP + Choline <=> ADP + Choline phosphate (R01021, EC 2.7.1.32). Catalysed by choline/ethanolamine kinase: 115109398, chkb (115134193), 115134273.
2. Choline phosphate <=> CDP-choline. CTP + Choline phosphate <=> Diphosphate + CDP-choline (R01890, EC 2.7.7.15). Catalysed by choline-phosphate cytidylyltransferase: 115101404, pcyt1aa (115103226), 115105018, 115106786, 115114263, 115123209, 115135561.
3. CDP-choline <=> Phosphatidylcholine. CDP-choline + 1,2-Diacyl-sn-glycerol <=> CMP + Phosphatidylcholine (R01321, EC 2.7.8.2). Catalysed by diacylglycerol cholinephosphotransferase: 115107060, 115133040; choline/ethanolamine phosphotransferase: 115102592, 115132076, 115142723, cept1b (115142920).

Reaction sequence 60:
1. Phosphatidylethanolamine <=> Phosphatidyl-N-methylethanolamine. S-Adenosyl-L-methionine + Phosphatidylethanolamine <=> S-Adenosyl-L-homocysteine + Phosphatidyl-N-methylethanolamine (R02056, EC 2.1.1.17). Catalysed by phosphatidylethanolamine/phosphatidyl-N-methylethanolamine N-methyltransferase: pemt (115106423).
2. Phosphatidyl-N-methylethanolamine <=> Phosphatidyl-N-dimethylethanolamine. S-Adenosyl-L-methionine + Phosphatidyl-N-methylethanolamine <=> S-Adenosyl-L-homocysteine + Phosphatidyl-N-dimethylethanolamine (R03424, EC 2.1.1.71). Catalysed by phosphatidylethanolamine/phosphatidyl-N-methylethanolamine N-methyltransferase: pemt.
3. Phosphatidyl-N-dimethylethanolamine <=> Phosphatidylcholine. S-Adenosyl-L-methionine + Phosphatidyl-N-dimethylethanolamine <=> S-Adenosyl-L-homocysteine + Phosphatidylcholine (R01320, EC 2.1.1.71). Catalysed by phosphatidylethanolamine/phosphatidyl-N-methylethanolamine N-methyltransferase: pemt.

Reaction sequence 61:
1. Betaine <=> N,N-Dimethylglycine. Betaine + L-Homocysteine <=> N,N-Dimethylglycine + L-Methionine (R02821, EC 2.1.1.5). Catalysed by betaine-homocysteine S-methyltransferase: 115101012, 115121040.
2. N,N-Dimethylglycine <=> Sarcosine. N,N-Dimethylglycine + Tetrahydrofolate + Electron-transferring flavoprotein <=> Sarcosine + 5,10-Methylenetetrahydrofolate + Reduced electron-transferring flavoprotein (R01565, EC 1.5.8.4). Catalysed by dimethylglycine dehydrogenase: dmgdh (115121049).
3. Sarcosine <=> Glycine. Sarcosine + Tetrahydrofolate + Electron-transferring flavoprotein <=> Glycine + 5,10-Methylenetetrahydrofolate + Reduced electron-transferring flavoprotein (R00611, EC 1.5.8.3). Catalysed by sarcosine dehydrogenase: sardh (115127526).

Reaction sequence 62:
1. D-Mannose <=> D-Mannose 6-phosphate. ATP + D-Mannose <=> ADP + D-Mannose 6-phosphate (R01326, EC 2.7.1.1). Catalysed by hexokinase: 115103731, 115105501, 115111772, hk1, hkdc1, 115140238, 115142515, 115144431.
2. D-Mannose 6-phosphate <=> D-Mannose 1-phosphate (R01818, EC 5.4.2.8). Catalysed by phosphomannomutase: pmm1 (115110420), 115110524.
3. D-Mannose 1-phosphate <=> GDP-mannose. GTP + D-Mannose 1-phosphate <=> Diphosphate + GDP-mannose (R00885, EC 2.7.7.13). Catalysed by mannose-1-phosphate guanylyltransferase: 115108148, gmppb (115125800), 115138842.

Reaction sequence 63 (genes listed for only part of it):
1. Putrescine <=> N-Acetylputrescine. Reaction R01156. No gene is listed for this step.
2. N-Acetylputrescine <=> N4-Acetylaminobutanal. N-Acetylputrescine + H2O + Oxygen <=> N4-Acetylaminobutanal + Ammonia + Hydrogen peroxide (R04025, EC 1.4.3.4). Catalysed by monoamine oxidase: maoa (115112455), 115121723, si:ch211-127i16.2 (115123738).
3. N4-Acetylaminobutanal <=> 4-Acetamidobutanoate. N4-Acetylaminobutanal + NAD+ + H2O <=> 4-Acetamidobutanoate + NADH + H+ (R05050, EC 1.2.1.3). Catalysed by aldehyde dehydrogenase (NAD+): 115102563, 115102664, aldh3a2b (115106814), aldh16a1 (115110049), 115124881, 115125326, 115129275; aldehyde dehydrogenase family 9 member A1: aldh9a1a.1 (115108629), aldh9a1b (115114631); aldehyde dehydrogenase family 7 member A1: aldh7a1.
4. 4-Acetamidobutanoate <=> 4-Aminobutanoate. Reaction R01987. No gene is listed for this step.

Reaction sequence 64:
1. N-Acylsphingosine <=> Glucosylceramide. UDP-glucose + N-Acylsphingosine <=> UDP + Glucosylceramide (R01497, EC 2.4.1.80). Catalysed by ceramide glucosyltransferase: ugcg (115120930), 115125281.
2. Glucosylceramide <=> Lactosylceramide. Glucosylceramide + UDP-alpha-D-galactose <=> Lactosylceramide + UDP (R03354, EC 2.4.1.274). Catalysed by beta-1,4-galactosyltransferase 6: b4galt6 (115108597), 115145403; beta-1,4-galactosyltransferase 5: b4galt5 (115102006).

Reaction sequence 65:
1. L-Glutamate <=> gamma-L-Glutamyl-L-cysteine. ATP + L-Glutamate + L-Cysteine <=> ADP + Orthophosphate + gamma-L-Glutamyl-L-cysteine (R00894, EC 6.3.2.2). Catalysed by glutamate---cysteine ligase catalytic subunit: 115113039, gclc (115144409); glutamate---cysteine ligase regulatory subunit: 115108420, 115145003.
2. gamma-L-Glutamyl-L-cysteine <=> Glutathione. ATP + gamma-L-Glutamyl-L-cysteine + Glycine <=> ADP + Orthophosphate + Glutathione (R00497, EC 6.3.2.3). Catalysed by glutathione synthase: gss (115132173).

Reaction sequence 66:
1. 7-Dehydrocholesterol <=> Vitamin D3. 7-Dehydrocholesterol + hn <=> Vitamin D3 (R03311). Non-enzymatic.
2. Vitamin D3 <=> Calcidiol. Calcidiol + [Oxidized NADPH---hemoprotein reductase] + H2O <=> Vitamin D3 + [Reduced NADPH---hemoprotein reductase] + Oxygen (R03611, EC 1.14.14.24). Catalysed by vitamin D 25-hydroxylase: cyp2r1 (115116668), 115121138.
3. Calcidiol <=> Calcitriol. Calcidiol + 2 Reduced adrenal ferredoxin + 2 H+ + Oxygen <=> Calcitriol + Oxidized adrenal ferredoxin + H2O (R03610, EC 1.14.15.18). Catalysed by calcidiol 1-monooxygenase (25-hydroxyvitamin D3 1alpha-hydroxylase): 115143688, 115146075.

Reaction sequence 67:
1. Sphingosine <=> Sphingosine 1-phosphate. Sphingosine + ATP <=> Sphingosine 1-phosphate + ADP (R01926, EC 2.7.1.91). Catalysed by sphingosine kinase: 115103805, 115104292, 115110645, 115117575, 115121086, 115142593.
2. Sphingosine 1-phosphate <=> Ethanolamine phosphate. Sphingosine 1-phosphate <=> Ethanolamine phosphate + Hexadecenal (R06516, EC 4.1.2.27). Catalysed by sphinganine-1-phosphate aldolase: 115113388, 115135306.

Reaction sequence 68:
1. Lactosylceramide <=> Lc3Cer. UDP-N-acetyl-D-glucosamine + Lactosylceramide <=> UDP + Lc3Cer (R05971, EC 2.4.1.206). Catalysed by beta-1,3-N-acetylglucosaminyltransferase 5: 115101832, 115108447, 115114145, 115145031.
2. Lc3Cer <=> Lc4Cer. UDP-D-galactose + Lc3Cer <=> UDP + Lc4Cer (R06006, EC 2.4.1.86). Catalysed by beta-1,3-galactosyltransferase 1: 115115359, 115129761, b3galt1b (115130810), 115132854; beta-1,3-galactosyltransferase 2: 115103330, 115108896, b3galt8 (115111815), 115114130, 115116215, 115116747, 115117383, 115120774, 115126061, 115126318, 115145303.

Reaction sequence 69:
1. Starch <=> D-Glucose 1-phosphate. Starch + Orthophosphate <=> Amylose + D-Glucose 1-phosphate (R02111, EC 2.4.1.1). Catalysed by glycogen phosphorylase: pygma (115101439), pygl (115124203), 115133635, pygb (115135205), 115135513, 115138171; glycogen debranching enzyme: 115103201, 115105065, 115114284.
2. D-Glucose 1-phosphate <=> D-Glucose 6-phosphate (R08639, EC 5.4.2.2). Catalysed by phosphoglucomutase: pgm1, 115114862, 115145335.

Reaction sequence 70:
1. L-Proline <=> (S)-1-Pyrroline-5-carboxylate. L-Proline + Quinone <=> (S)-1-Pyrroline-5-carboxylate + Hydroquinone (R01253, EC 1.5.5.2). Catalysed by proline dehydrogenase: 115105845, 115111902, 115125154.
2. (S)-1-Pyrroline-5-carboxylate <=> L-Glutamate 5-semialdehyde. L-Glutamate 5-semialdehyde <=> (S)-1-Pyrroline-5-carboxylate + H2O (R03314). Non-enzymatic.
3. L-Glutamate 5-semialdehyde <=> L-Glutamate. L-Glutamate 5-semialdehyde + NADP+ + H2O <=> L-Glutamate + NADPH + H+ (R13148, EC 1.2.1.88). Catalysed by 1-pyrroline-5-carboxylate dehydrogenase: 115139006, aldh4a1 (115143253).

Reaction sequence 71:
1. GDP-mannose <=> GDP-4-dehydro-6-deoxy-D-mannose. GDP-mannose <=> GDP-4-dehydro-6-deoxy-D-mannose + H2O (R00888, EC 4.2.1.47). Catalysed by GDPmannose 4,6-dehydratase: gmds (115108606).
2. GDP-4-dehydro-6-deoxy-D-mannose <=> GDP-L-fucose. GDP-L-fucose + NADP+ <=> GDP-4-dehydro-6-deoxy-D-mannose + NADPH + H+ (R05692, EC 1.1.1.271). Catalysed by GDP-L-fucose synthase: 115108601, 115121161, 115145401.

Reaction sequence 72:
1. L-Fucose <=> L-Fucose 1-phosphate. ATP + L-Fucose <=> ADP + L-Fucose 1-phosphate (R03161, EC 2.7.1.52). Catalysed by fucokinase: fcsk (115134625).
2. L-Fucose 1-phosphate <=> GDP-L-fucose. GTP + L-Fucose 1-phosphate <=> Diphosphate + GDP-L-fucose (R01951, EC 2.7.7.30). Catalysed by fucose-1-phosphate guanylyltransferase: fpgt (115107366).

Reaction sequence 73 (genes listed for only part of it):
1. Cholesterol <=> 7alpha-Hydroxycholesterol. Cholesterol + Oxygen + [Reduced NADPH---hemoprotein reductase] <=> 7alpha-Hydroxycholesterol + [Oxidized NADPH---hemoprotein reductase] + H2O (R01463, EC 1.14.14.23). Catalysed by cholesterol 7alpha-monooxygenase: 115103177, 115113922.
2. 7alpha-Hydroxycholesterol <=> 7alpha-Hydroxycholest-4-en-3-one. 7alpha-Hydroxycholesterol + NAD+ <=> 7alpha-Hydroxycholest-4-en-3-one + NADH + H+ (R04263, EC 1.1.1.181). Catalysed by cholest-5-ene-3beta,7alpha-diol 3beta-dehydrogenase: 115110771, 115110772.
3. 7alpha-Hydroxycholest-4-en-3-one <=> 4-Cholesten-7alpha,12alpha-diol-3-one. 7alpha-Hydroxycholest-4-en-3-one + [Reduced NADPH---hemoprotein reductase] + Oxygen <=> 4-Cholesten-7alpha,12alpha-diol-3-one + [Oxidized NADPH---hemoprotein reductase] + H2O (R04826, EC 1.14.14.139). Catalysed by sterol 12-alpha-hydroxylase: 115102943, 115102944, 115114571.
4. 4-Cholesten-7alpha,12alpha-diol-3-one <=> 7alpha,12alpha-Dihydroxy-5beta-cholestan-3-one. 7alpha,12alpha-Dihydroxy-5beta-cholestan-3-one + NADP+ <=> 4-Cholesten-7alpha,12alpha-diol-3-one + NADPH + H+ (R04823, EC 1.3.1.3). Catalysed by 3-oxo-5-beta-steroid 4-dehydrogenase: akr1d1 (115134781).
5. 7alpha,12alpha-Dihydroxy-5beta-cholestan-3-one <=> 3alpha,7alpha,12alpha-Trihydroxy-5beta-cholestane. Reaction R04824 or R04825. No gene is listed for this step.
6. 3alpha,7alpha,12alpha-Trihydroxy-5beta-cholestane <=> 3alpha,7alpha,12alpha,26-Tetrahydroxy-5beta-cholestane. 3alpha,7alpha,12alpha-Trihydroxy-5beta-cholestane + Oxygen + 2 H+ + 2 Reduced adrenal ferredoxin <=> 3alpha,7alpha,12alpha,26-Tetrahydroxy-5beta-cholestane + H2O + 2 Oxidized adrenal ferredoxin (R04807, EC 1.14.15.15). Catalysed by cholestanetriol 26-monooxygenase: 115107908, 115110822, 115129706, 115133470, 115136440.
7. 3alpha,7alpha,12alpha,26-Tetrahydroxy-5beta-cholestane <=> 3alpha,7alpha,12alpha-Trihydroxy-5beta-cholestan-26-al (R08759, EC 1.14.15.15). Catalysed by cholestanetriol 26-monooxygenase: 115107908, 115110822, 115129706, 115133470, 115136440.
8. 3alpha,7alpha,12alpha-Trihydroxy-5beta-cholestan-26-al <=> 3alpha,7alpha,12alpha-Trihydroxy-5beta-cholestanoate. 3alpha,7alpha,12alpha-Trihydroxy-5beta-cholestan-26-al + Oxygen + 2 H+ + 2 Reduced adrenal ferredoxin <=> 3alpha,7alpha,12alpha-Trihydroxy-5beta-cholestanoate + H2O + 2 Oxidized adrenal ferredoxin (R08761, EC 1.14.15.15). Catalysed by cholestanetriol 26-monooxygenase: 115107908, 115110822, 115129706, 115133470, 115136440.
9. 3alpha,7alpha,12alpha-Trihydroxy-5beta-cholestanoate <=> (25R)-3alpha,7alpha,12alpha-Trihydroxy-5beta-cholestan-26-oyl-CoA. Reaction R08733. No gene is listed for this step.
10. (25R)-3alpha,7alpha,12alpha-Trihydroxy-5beta-cholestan-26-oyl-CoA <=> (25S)-3alpha,7alpha,12alpha-Trihydroxy-5beta-cholestan-26-oyl-CoA (R08734, EC 5.1.99.4). Catalysed by alpha-methylacyl-CoA racemase: amacr (115125846).
11. (25S)-3alpha,7alpha,12alpha-Trihydroxy-5beta-cholestan-26-oyl-CoA <=> (24E)-3alpha,7alpha,12alpha-Trihydroxy-5beta-cholest-24-enoyl-CoA. Reaction R08735. No gene is listed for this step.
12. (24E)-3alpha,7alpha,12alpha-Trihydroxy-5beta-cholest-24-enoyl-CoA <=> (24R,25R)-3alpha,7alpha,12alpha,24-Tetrahydroxy-5beta-cholestanoyl-CoA. (24R,25R)-3alpha,7alpha,12alpha,24-Tetrahydroxy-5beta-cholestanoyl-CoA <=> (24E)-3alpha,7alpha,12alpha-Trihydroxy-5beta-cholest-24-enoyl-CoA + H2O (R04813, EC 4.2.1.107). Catalysed by (3R)-3-hydroxyacyl-CoA dehydrogenase / 3a,7a,12a-trihydroxy-5b-cholest-24-enoyl-CoA hydratase / enoyl-CoA hydratase 2: hsd17b4.
13. (24R,25R)-3alpha,7alpha,12alpha,24-Tetrahydroxy-5beta-cholestanoyl-CoA <=> 3alpha,7alpha,12alpha-Trihydroxy-5beta-24-oxocholestanoyl-CoA. (24R,25R)-3alpha,7alpha,12alpha,24-Tetrahydroxy-5beta-cholestanoyl-CoA + NAD+ <=> 3alpha,7alpha,12alpha-Trihydroxy-5beta-24-oxocholestanoyl-CoA + NADH + H+ (R04812, EC 1.1.1.-). Catalysed by (3R)-3-hydroxyacyl-CoA dehydrogenase / 3a,7a,12a-trihydroxy-5b-cholest-24-enoyl-CoA hydratase / enoyl-CoA hydratase 2: hsd17b4.
14. 3alpha,7alpha,12alpha-Trihydroxy-5beta-24-oxocholestanoyl-CoA <=> Choloyl-CoA. Propanoyl-CoA + Choloyl-CoA <=> CoA + 3alpha,7alpha,12alpha-Trihydroxy-5beta-24-oxocholestanoyl-CoA (R03719, EC 2.3.1.176). Catalysed by sterol carrier protein 2: scp2a.
15. Choloyl-CoA <=> Cholic acid. Choloyl-CoA + H2O <=> Cholic acid + CoA (R07296, EC 3.1.2.27). Catalysed by bile acid-CoA:amino acid N-acyltransferase: 115143032; acyl-CoA thioesterase 8: acot8 (115124767).
16. From the product of step 2: 7alpha-Hydroxycholest-4-en-3-one <=> 7alpha-Hydroxy-5beta-cholestan-3-one. 7alpha-Hydroxy-5beta-cholestan-3-one + NADP+ <=> 7alpha-Hydroxycholest-4-en-3-one + NADPH + H+ (R04817, EC 1.3.1.3). Catalysed by 3-oxo-5-beta-steroid 4-dehydrogenase: akr1d1.
17. 7alpha-Hydroxy-5beta-cholestan-3-one <=> 3alpha,7alpha-Dihydroxy-5beta-cholestane. Reaction R04818 or R04819. No gene is listed for this step.
18. 3alpha,7alpha-Dihydroxy-5beta-cholestane <=> 3alpha,7alpha,26-Trihydroxy-5beta-cholestane. 3alpha,7alpha-Dihydroxy-5beta-cholestane + Oxygen + 2 H+ + 2 Reduced adrenal ferredoxin <=> 3alpha,7alpha,26-Trihydroxy-5beta-cholestane + H2O + 2 Oxidized adrenal ferredoxin (R04806, EC 1.14.15.15). Catalysed by cholestanetriol 26-monooxygenase: 115107908, 115110822, 115129706, 115133470, 115136440.
19. 3alpha,7alpha,26-Trihydroxy-5beta-cholestane <=> 3alpha,7alpha-Dihydroxy-5beta-cholestan-26-al (R08758, EC 1.14.15.15). Catalysed by cholestanetriol 26-monooxygenase: 115107908, 115110822, 115129706, 115133470, 115136440.

Name of this pathway: Metabolic pathways - Oncorhynchus nerka (sockeye salmon)
KEGG pathway one01100
